Galactose metabolism in Prevotella intermedia ATCC 25611
Subsystem of AGORA2 Prevotella intermedia ATCC 25611, a genome-scale metabolic model of Prevotella intermedia ATCC 25611, version 2.01. It holds 5 reactions and 2 genes.
Reactions are grouped by the subsystem they have in other AGORA2 strains.

1. 2-dehydro-3-deoxy-6-phosphogalactonate aldolase (DDPGALA), EC 4.1.2.21
   2-Dehydro-3-deoxy-D-galactonate 6-phosphate ⇌ Glyceraldehyde 3-phosphate + Pyruvate  (cytoplasm)
   Genes: g.207239.CDS.343
   MetaNetX MNXR55208

2. Galactokinase (GALK), EC 2.7.1.6
   ATP + D-Galactose → ADP + D-galactopyranose 1-phosphate + H+  (cytoplasm)
   MetaNetX MNXR32659

3. UDPglucose-Hexose-1-Phosphate Uridylyltransferase (UGLT), EC 2.7.7.12
   D-galactopyranose 1-phosphate + UDPglucose ⇌ D-Glucose 1-phosphate + UDP-D-galactose(2-)  (cytoplasm)
   KEGG R00955; MetaNetX MNXR105090

4. UTP-Glucose-1-Phosphate Uridylyltransferase (GALU), EC 2.7.7.9
   D-Glucose 1-phosphate + H+ + UTP ⇌ Diphosphate + UDPglucose  (cytoplasm)
   MetaNetX MNXR69105

5. UDPglucose 4-Epimerase (UDPG4E), EC 5.1.3.2
   UDPglucose ⇌ UDP-D-galactose(2-)  (cytoplasm)
   Genes: g.207239.CDS.220
   KEGG R00291; MetaNetX MNXR105057